# Cardiolipin Biosynthesis CL(13:0/i-16:0/18:0/i-21:0) (SMP0198046)

Organism: Homo sapiens
Category: Metabolic

## Summary
Cardiolipin (CL) is an important component of the inner mitochondrial membrane where it constitutes about 20% of the total lipid composition. It is essential for the optimal function of numerous enzymes that are involved in mitochondrial energy metabolism (Wikipedia). Cardiolipin biosynthesis occurs mainly in the mitochondria, but there also exists an alternative synthesis route for CDP-diacylglycerol that takes place in the endoplasmic reticulum. This second route may supplement this pathway. All membrane-localized enzymes are coloured dark green in the image. First, dihydroxyacetone phosphate (or glycerone phosphate) from glycolysis is used by the cytosolic enzyme glycerol-3-phosphate dehydrogenase [NAD(+)] to synthesize sn-glycerol 3-phosphate. Second, the mitochondrial outer membrane enzyme glycerol-3-phosphate acyltransferase esterifies an acyl-group to the sn-1 position of sn-glycerol 3-phosphate to form 1-acyl-sn-glycerol 3-phosphate (lysophosphatidic acid or LPA). Third, the enzyme 1-acyl-sn-glycerol-3-phosphate acyltransferase converts LPA into phosphatidic acid (PA or 1,2-diacyl-sn-glycerol 3-phosphate) by esterifying an acyl-group to the sn-2 position of the glycerol backbone. PA is then transferred to the inner mitochondrial membrane to continue cardiolipin synthesis. Fourth, magnesium-dependent phosphatidate cytidylyltransferase catalyzes the conversion of PA into CDP-diacylglycerol. Fifth, CDP-diacylglycerol--glycerol-3-phosphate 3-phosphatidyltransferase synthesizes phosphatidylglycerophosphate (PGP). Sixth, phosphatidylglycerophosphatase and protein-tyrosine phosphatase dephosphorylates PGP to form phosphatidylglycerol (PG). Last, cardiolipin synthase catalyzes the synthesis of cardiolipin by transferring a phosphatidyl group from a second CDP-diacylglycerol to PG. It requires a divalent metal cation cofactor.

## References
PMID 16678169, PMID 21173190, PMID 22409430, PMID 16460752, PMID 24549054, PMID 7772607, PMID 14702039, PMID 17974005